AGORA2 Streptococcus agalactiae CCUG 37736: Nucleotide sugar metabolism
Organism: Streptococcus agalactiae CCUG 37736
4 reactions and 9 genes.

reaction | equation | compartment | EC | gene rule | PMID
CDP-3,6-dideoxy-D-glucose 2-epimerase | CDP-3,6-dideoxy-D-glucose <-> CDP-3,6-dideoxy-D-mannose | cytosol | - | WP_000717640.1 or SAG0059_RS118080 | -
Glucose-1-Phosphate Thymidylyltransferase | dTTP + D-Glucose 1-phosphate + H+ -> dTDP-glucose(2-) + Diphosphate | cytosol | 2.7.7.24 | WP_000676114.1 or SAG0059_RS0110545 | -
DTDPglucose 4, 6-Dehydratase | dTDP-glucose(2-) -> dTDP-4-dehydro-6-deoxy-alpha-D-glucose(2-) + H2O | cytosol | 4.2.1.46 | SAG0059_RS119985 or SAG0059_RS111750 or WP_000134275.1 | -
ATP:D-ribose-5-phosphate 1-phosphotransferase | ATP + alpha-D-Ribose 5-phosphate <-> ADP + H+ + D-Ribose 1,5-bisphosphate | cytosol | - | SAG0059_RS117680 or WP_017645239.1 | -

Genes: WP_000717640.1, SAG0059_RS118080, WP_000676114.1, SAG0059_RS0110545, SAG0059_RS117680, WP_017645239.1, SAG0059_RS119985, SAG0059_RS111750, WP_000134275.1